A KEGG organism pathway
Organism: Vibrio vulnificus YJ016 (Prokaryotes > Bacteria > other Gammaproteobacteria > Vibrio)
Genes are placed on KEGG's reference pathway by orthology. The organism may not use every step.

[Reactions]
- 5-Oxopentanoate <=> Glutarate. 5-Oxopentanoate + NAD+ + H2O <=> Glutarate + NADH + H+ (R02401, EC 1.2.1.20). Catalysed by succinate-semialdehyde dehydrogenase / glutarate-semialdehyde dehydrogenase: VV1589, VVA0093.
- (S)-2-Hydroxyglutarate => 2-Oxoglutarate. (S)-2-Hydroxyglutarate + Quinone <=> 2-Oxoglutarate + Hydroquinone (R12217, EC 1.1.5.13). Catalysed by (S)-2-hydroxyglutarate dehydrogenase: VVA1475.
- Crotonoyl-CoA => (S)-3-Hydroxybutanoyl-CoA. (S)-3-Hydroxybutanoyl-CoA <=> Crotonoyl-CoA + H2O (R03026, EC 4.2.1.17). Catalysed by 3-hydroxyacyl-CoA dehydrogenase / enoyl-CoA hydratase / 3-hydroxybutyryl-CoA epimerase: VV2440; 3-hydroxyacyl-CoA dehydrogenase / enoyl-CoA hydratase / 3-hydroxybutyryl-CoA epimerase / enoyl-CoA isomerase: VV0029.
- (S)-3-Hydroxybutanoyl-CoA <=> Acetoacetyl-CoA. (S)-3-Hydroxybutanoyl-CoA + NAD+ <=> Acetoacetyl-CoA + NADH + H+ (R01975, EC 1.1.1.35). Catalysed by 3-hydroxyacyl-CoA dehydrogenase / enoyl-CoA hydratase / 3-hydroxybutyryl-CoA epimerase: VV2440; 3-hydroxyacyl-CoA dehydrogenase / enoyl-CoA hydratase / 3-hydroxybutyryl-CoA epimerase / enoyl-CoA isomerase: VV0029.
- Acetoacetyl-CoA => Acetyl-CoA. 2 Acetyl-CoA <=> CoA + Acetoacetyl-CoA (R00238, EC 2.3.1.9). Catalysed by acetyl-CoA C-acetyltransferase: VVA1043, VVA1210.
- L-Lysine <=> D-Lysine (R00460, EC 5.1.1.10). Catalysed by amino-acid racemase: VVA1029.
- (R)-2-Hydroxyglutarate <=> 2-Oxoglutarate (R13036, EC 1.1.-.-). Catalysed by (R)-2-hydroxyglutarate dehydrogenase: VV1956.
- [Dihydrolipoyllysine-residue succinyltransferase] S-glutaryldihydrolipoyllysine => Glutaryl-CoA. Glutaryl-CoA + Enzyme N6-(dihydrolipoyl)lysine <=> CoA + [Dihydrolipoyllysine-residue succinyltransferase] S-glutaryldihydrolipoyllysine (R02571, EC 2.3.1.61). Catalysed by 2-oxoglutarate dehydrogenase E2 component (dihydrolipoamide succinyltransferase): VV1033.
- Enzyme N6-(dihydrolipoyl)lysine => Enzyme N6-(lipoyl)lysine. Enzyme N6-(dihydrolipoyl)lysine + NAD+ <=> Enzyme N6-(lipoyl)lysine + NADH + H+ (R07618, EC 1.8.1.4). Catalysed by dihydrolipoyl dehydrogenase: VV2771.
- L-Lysine => Cadaverine. L-Lysine <=> Cadaverine + CO2 (R00462, EC 4.1.1.18). Catalysed by lysine decarboxylase: VV2381.

[Compounds on the reference map, across all species]
Acetyl-CoA; 2-Oxoglutarate; Glycine; Succinate; L-Lysine; Thiamin diphosphate; Butanoyl-CoA; Acetoacetate; 2-Oxoadipate; Acetoacetyl-CoA; L-Pipecolate; 5-Aminopentanoate; N6-(L-1,3-Dicarboxypropyl)-L-lysine; (S)-2,3,4,5-Tetrahydropyridine-2-carboxylate; Carnitine; Glutarate; Glutaryl-CoA; D-Lysine; Crotonoyl-CoA; L-2-Aminoadipate; 5-Aminopentanamide; (R)-2-Hydroxyglutarate; (3S)-3,6-Diaminohexanoate; (S)-3-Hydroxybutanoyl-CoA; 4-Trimethylammoniobutanal; 4-Trimethylammoniobutanoate; (3S,5S)-3,5-Diaminohexanoate; Procollagen 5-hydroxy-L-lysine; (3S)-3-Hydroxy-N6,N6,N6-trimethyl-L-lysine; Cadaverine; Protein lysine; N6-Acetyl-L-lysine; 5-Acetamidopentanoate; (S)-2-Hydroxyglutarate; 6-Amino-2-oxohexanoate; 5-Oxopentanoate; 5-Phosphooxy-L-lysine; (S)-5-Amino-3-oxohexanoic acid; N6,N6,N6-Trimethyl-L-lysine; D-Lysopine; L-2-Aminoadipate 6-semialdehyde; Delta1-Piperideine-2-carboxylate; 5-(D-Galactosyloxy)-L-lysine-procollagen; (2R,5S)-2,5-Diaminohexanoate; L-3-Aminobutyryl-CoA; Protein N6-methyl-L-lysine; Protein N6,N6-dimethyl-L-lysine; Protein N6,N6,N6-trimethyl-L-lysine; 6-Acetamido-2-oxohexanoate; 2-Amino-5-oxohexanoate; [Dihydrolipoyllysine-residue succinyltransferase] S-glutaryldihydrolipoyllysine; 5-Aminopentanal; Enzyme N6-(lipoyl)lysine; Enzyme N6-(dihydrolipoyl)lysine; L-Hydroxylysine; 4-Carboxy-1-hydroxybutyryl-ThPP

Name of this pathway: Lysine degradation - Vibrio vulnificus YJ016
KEGG pathway vvy00310
Class: Metabolism > Amino acid metabolism

[Related pathways]
- Citrate cycle (TCA cycle); Lysine biosynthesis; Biotin metabolism
